One subsystem of blankName (saracardoso/Metabolic_Models), a genome-scale metabolic model of Homo sapiens: 55 reactions and 11 genes.

reaction | equation | compartment | EC | gene rule | PMID
MAR02942 | AMP + lauroyl-CoA + PPi → ATP + CoA + lauric acid | endoplasmic reticulum | 6.2.1.3 | ACSL4 or ACSBG1 or ACSL3 or ACSBG2 or SLC27A2 or ACSL1 or ACSL6 or ACSL5 or MEIKIN | - Closed in the default model.
MAR02943 | AMP + PPi + tridecanoyl-CoA → ATP + CoA + tridecylic acid | endoplasmic reticulum | 6.2.1.3 | ACSL4 or ACSBG1 or ACSL3 or ACSBG2 or SLC27A2 or ACSL1 or ACSL6 or ACSL5 or MEIKIN | - Closed in the default model.
MAR02944 | AMP + myristoyl-CoA + PPi → ATP + CoA + myristic acid | endoplasmic reticulum | 6.2.1.3 | ACSL4 or ACSBG1 or ACSL3 or ACSBG2 or SLC27A2 or ACSL1 or ACSL6 or ACSL5 or MEIKIN | - Closed in the default model.
MAR02945 | 5-tetradecenoyl-CoA + AMP + PPi → ATP + CoA + physeteric acid | endoplasmic reticulum | 6.2.1.3 | ACSL4 or ACSBG1 or ACSL3 or ACSBG2 or SLC27A2 or ACSL1 or ACSL6 or ACSL5 or MEIKIN | - Closed in the default model.
MAR02946 | (9E)-tetradecenoic acid + ATP + CoA → (9E)-tetradecenoyl-CoA + AMP + PPi | endoplasmic reticulum | 6.2.1.3 | ACSL4 or ACSBG1 or ACSL3 or ACSBG2 or SLC27A2 or ACSL1 or ACSL6 or ACSL5 or MEIKIN | - Closed in the default model.
MAR02947 | (7Z)-tetradecenoic acid + ATP + CoA → (7Z)-tetradecenoyl-CoA + AMP + PPi | endoplasmic reticulum | 6.2.1.3 | ACSL4 or ACSBG1 or ACSL3 or ACSBG2 or SLC27A2 or ACSL1 or ACSL6 or ACSL5 or MEIKIN | - Closed in the default model.
MAR02948 | AMP + pentadecanoyl-CoA + PPi → ATP + CoA + pentadecylic acid | endoplasmic reticulum | 6.2.1.3 | ACSL4 or ACSBG1 or ACSL3 or ACSBG2 or SLC27A2 or ACSL1 or ACSL6 or ACSL5 or MEIKIN | - Closed in the default model.
MAR02949 | AMP + palmitoyl-CoA + PPi → ATP + CoA + palmitate | endoplasmic reticulum | 6.2.1.3 | ACSL4 or ACSBG1 or ACSL3 or ACSBG2 or SLC27A2 or ACSL1 or ACSL6 or ACSL5 or MEIKIN | 8584017, 10548543, 17379924, 17681178, 10548543 Closed in the default model.
MAR02951 | 7-hexadecenoyl-CoA + AMP + PPi → 7-palmitoleic acid + ATP + CoA | endoplasmic reticulum | 6.2.1.3 | ACSL4 or ACSBG1 or ACSL3 or ACSBG2 or SLC27A2 or ACSL1 or ACSL6 or ACSL5 or MEIKIN | - Closed in the default model.
MAR02952 | AMP + palmitoleoyl-CoA + PPi ⇌ ATP + CoA + palmitolate | endoplasmic reticulum | 6.2.1.3 | ACSL4 or ACSBG1 or ACSL3 or ACSBG2 or SLC27A2 or ACSL1 or ACSL6 or ACSL5 or MEIKIN | 8584017, 9784915, 10479480
MAR02954 | AMP + heptadecanoyl-CoA + PPi → ATP + CoA + margaric acid | endoplasmic reticulum | 6.2.1.3 | ACSL4 or ACSBG1 or ACSL3 or ACSBG2 or SLC27A2 or ACSL1 or ACSL6 or ACSL5 or MEIKIN | - Closed in the default model.
MAR02955 | (10Z)-heptadecenoic acid + ATP + CoA → (10Z)-heptadecenoyl-CoA + AMP + PPi | endoplasmic reticulum | 6.2.1.3 | ACSL4 or ACSBG1 or ACSL3 or ACSBG2 or SLC27A2 or ACSL1 or ACSL6 or ACSL5 or MEIKIN | - Closed in the default model.
MAR02956 | 9-heptadecenoyl-CoA + AMP + PPi → 9-heptadecylenic acid + ATP + CoA | endoplasmic reticulum | 6.2.1.3 | ACSL4 or ACSBG1 or ACSL3 or ACSBG2 or SLC27A2 or ACSL1 or ACSL6 or ACSL5 or MEIKIN | - Closed in the default model.
MAR02957 | AMP + PPi + stearoyl-CoA → ATP + CoA + stearate | endoplasmic reticulum | 6.2.1.3 | ACSL4 or ACSBG1 or ACOT2 or ACSL3 or ACSBG2 or SLC27A2 or ACSL1 or ACSL6 or ACOT4 or ACSL5 or MEIKIN | 8584017 Closed in the default model.
MAR02959 | ATP + CoA + oleate → AMP + oleoyl-CoA + PPi | endoplasmic reticulum | 6.2.1.3 | ACSL4 or ACSBG1 or ACSL3 or ACSBG2 or SLC27A2 or ACSL1 or ACSL6 or ACSL5 or MEIKIN | 8584017
MAR02961 | (9E)-octadecenoyl-CoA + AMP + PPi → ATP + CoA + elaidate | endoplasmic reticulum | 6.2.1.3 | ACSL4 or ACSBG1 or ACSL3 or ACSBG2 or SLC27A2 or ACSL1 or ACSL6 or ACSL5 or MEIKIN | - Closed in the default model.
MAR02962 | (13Z)-octadecenoic acid + ATP + CoA → (13Z)-octadecenoyl-CoA + AMP + PPi | endoplasmic reticulum | 6.2.1.3 | ACSL4 or ACSBG1 or ACSL3 or ACSBG2 or SLC27A2 or ACSL1 or ACSL6 or ACSL5 or MEIKIN | - Closed in the default model.
MAR02963 | AMP + cis-vaccenoyl-CoA + PPi → ATP + cis-vaccenic acid + CoA | endoplasmic reticulum | 6.2.1.3 | ACSL4 or ACSBG1 or ACSL3 or ACSBG2 or SLC27A2 or ACSL1 or ACSL6 or ACSL5 or MEIKIN | - Closed in the default model.
MAR02964 | (6Z,9Z)-octadecadienoic acid + ATP + CoA → (6Z,9Z)-octadecadienoyl-CoA + AMP + PPi | endoplasmic reticulum | 6.2.1.3 | ACSL4 or ACSBG1 or ACSL3 or ACSBG2 or SLC27A2 or ACSL1 or ACSL6 or ACSL5 or MEIKIN | - Closed in the default model.
MAR02965 | AMP + nonadecanoyl-CoA + PPi → ATP + CoA + nonadecylic acid | endoplasmic reticulum | 6.2.1.3 | ACSL4 or ACSBG1 or ACSL3 or ACSBG2 or SLC27A2 or ACSL1 or ACSL6 or ACSL5 or MEIKIN | - Closed in the default model.
MAR02966 | AMP + eicosanoyl-CoA + PPi → ATP + CoA + eicosanoate | endoplasmic reticulum | 6.2.1.3 | ACSL4 or ACSBG1 or ACSL3 or ACSBG2 or SLC27A2 or ACSL1 or ACSL6 or ACSL5 or MEIKIN | - Closed in the default model.
MAR02967 | (11Z)-eicosenoyl-CoA + AMP + PPi → ATP + cis-gondoic acid + CoA | endoplasmic reticulum | 6.2.1.3 | ACSL4 or ACSBG1 or ACSL3 or ACSBG2 or SLC27A2 or ACSL1 or ACSL6 or ACSL5 or MEIKIN | - Closed in the default model.
MAR02968 | (13Z)-eicosenoic acid + ATP + CoA → (13Z)-eicosenoyl-CoA + AMP + PPi | endoplasmic reticulum | 6.2.1.3 | ACSL4 or ACSBG1 or ACSL3 or ACSBG2 or SLC27A2 or ACSL1 or ACSL6 or ACSL5 or MEIKIN | - Closed in the default model.
MAR02969 | 9-eicosenoic acid + ATP + CoA → 9-eicosenoyl-CoA + AMP + PPi | endoplasmic reticulum | 6.2.1.3 | ACSL4 or ACSBG1 or ACSL3 or ACSBG2 or SLC27A2 or ACSL1 or ACSL6 or ACSL5 or MEIKIN | - Closed in the default model.
MAR02970 | (8Z,11Z)-eicosadienoyl-CoA + AMP + PPi → 8,11-eicosadienoic acid + ATP + CoA | endoplasmic reticulum | 6.2.1.3 | ACSL4 or ACSBG1 or ACSL3 or ACSBG2 or SLC27A2 or ACSL1 or ACSL6 or ACSL5 or MEIKIN | - Closed in the default model.
MAR02971 | (5Z,8Z,11Z)-eicosatrienoyl-CoA + AMP + PPi → ATP + CoA + mead acid | endoplasmic reticulum | 6.2.1.3 | ACSL4 or ACSBG1 or ACSL3 or ACSBG2 or SLC27A2 or ACSL1 or ACSL6 or ACSL5 or MEIKIN | - Closed in the default model.
MAR02972 | AMP + heneicosanoyl-CoA + PPi → ATP + CoA + henicosanoic acid | endoplasmic reticulum | 6.2.1.3 | ACSL4 or ACSBG1 or ACSL3 or ACSBG2 or SLC27A2 or ACSL1 or ACSL6 or ACSL5 or MEIKIN | - Closed in the default model.
MAR02973 | AMP + docosanoyl-CoA + PPi → ATP + behenic acid + CoA | endoplasmic reticulum | 6.2.1.3 | ACSL4 or ACSBG1 or ACSL3 or ACSBG2 or SLC27A2 or ACSL1 or ACSL6 or ACSL5 or MEIKIN | - Closed in the default model.
MAR02974 | (13Z)-docosenoyl-CoA + AMP + PPi → ATP + cis-erucic acid + CoA | endoplasmic reticulum | 6.2.1.3 | ACSL4 or ACSBG1 or ACSL3 or ACSBG2 or SLC27A2 or ACSL1 or ACSL6 or ACSL5 or MEIKIN | - Closed in the default model.
MAR02975 | (11Z)-docosenoyl-CoA + AMP + PPi → ATP + cis-cetoleic acid + CoA | endoplasmic reticulum | 6.2.1.3 | ACSL4 or ACSBG1 or ACSL3 or ACSBG2 or SLC27A2 or ACSL1 or ACSL6 or ACSL5 or MEIKIN | - Closed in the default model.
MAR02976 | AMP + PPi + tricosanoyl-CoA → ATP + CoA + tricosanoic acid | endoplasmic reticulum | 6.2.1.3 | ACSL4 or ACSBG1 or ACSL3 or ACSBG2 or SLC27A2 or ACSL1 or ACSL6 or ACSL5 or MEIKIN | - Closed in the default model.
MAR02977 | AMP + PPi + tetracosanoyl-CoA → ATP + CoA + lignocerate | endoplasmic reticulum | 6.2.1.3 | ACSL4 or ACSBG1 or ACSL3 or ACSBG2 or SLC27A2 or ACSL1 or ACSL6 or ACSL5 or MEIKIN | - Closed in the default model.
MAR02978 | (15Z)-tetracosenoyl-CoA + AMP + PPi → ATP + CoA + nervonic acid | endoplasmic reticulum | 6.2.1.3 | ACSL4 or ACSBG1 or ACSL3 or ACSBG2 or SLC27A2 or ACSL1 or ACSL6 or ACSL5 or MEIKIN | - Closed in the default model.
MAR02979 | AMP + hexacosanoyl-CoA + PPi → ATP + cerotic acid + CoA | endoplasmic reticulum | 6.2.1.3 | ACSL4 or ACSBG1 or ACSL3 or ACSBG2 or SLC27A2 or ACSL1 or ACSL6 or ACSL5 or MEIKIN | - Closed in the default model.
MAR02980 | AMP + hexacosenoyl-CoA + PPi → ATP + CoA + ximenic acid | endoplasmic reticulum | 6.2.1.3 | ACSL4 or ACSBG1 or ACSL3 or ACSBG2 or SLC27A2 or ACSL1 or ACSL6 or ACSL5 or MEIKIN | - Closed in the default model.
MAR02981 | AMP + linolenoyl-CoA + PPi → ATP + CoA + linolenate | endoplasmic reticulum | 6.2.1.3 | ACSL4 or ACSBG1 or ACSL3 or ACSBG2 or SLC27A2 or ACSL1 or ACSL6 or ACSL5 or MEIKIN | - Closed in the default model.
MAR02982 | (6Z,9Z,12Z,15Z)-octadecatetraenoyl-CoA + AMP + PPi → ATP + CoA + stearidonic acid | endoplasmic reticulum | 6.2.1.3 | ACSL4 or ACSBG1 or ACSL3 or ACSBG2 or SLC27A2 or ACSL1 or ACSL6 or ACSL5 or MEIKIN | - Closed in the default model.
MAR02983 | (8Z,11Z,14Z,17Z)-eicosatetraenoyl-CoA + AMP + PPi → ATP + CoA + omega-3-arachidonic acid | endoplasmic reticulum | 6.2.1.3 | ACSL4 or ACSBG1 or ACSL3 or ACSBG2 or SLC27A2 or ACSL1 or ACSL6 or ACSL5 or MEIKIN | - Closed in the default model.
MAR02984 | (5Z,8Z,11Z,14Z,17Z)-eicosapentaenoyl-CoA + AMP + PPi → ATP + CoA + EPA | endoplasmic reticulum | 6.2.1.3 | ACSL4 or ACSBG1 or ACSL3 or ACSBG2 or SLC27A2 or ACSL1 or ACSL6 or ACSL5 or MEIKIN | 10479480, 9784915, 10479480, 9784915 Closed in the default model.
MAR02985 | (7Z,10Z,13Z,16Z,19Z)-docosapentaenoyl-CoA + AMP + PPi → ATP + CoA + DPA | endoplasmic reticulum | 6.2.1.3 | ACSL4 or ACSBG1 or ACSL3 or ACSBG2 or SLC27A2 or ACSL1 or ACSL6 or ACSL5 or MEIKIN | - Closed in the default model.
MAR02986 | (9Z,12Z,15Z,18Z,21Z)-TPA + ATP + CoA → (9Z,12Z,15Z,18Z,21Z)-tetracosapentaenoyl-CoA + AMP + PPi | endoplasmic reticulum | 6.2.1.3 | ACSL4 or ACSBG1 or ACSL3 or ACSBG2 or SLC27A2 or ACSL1 or ACSL6 or ACSL5 or MEIKIN | - Closed in the default model.
MAR02987 | (6Z,9Z,12Z,15Z,18Z,21Z)-THA + ATP + CoA → (6Z,9Z,12Z,15Z,18Z,21Z)-tetracosahexaenoyl-CoA + AMP + PPi | endoplasmic reticulum | 6.2.1.3 | ACSL4 or ACSBG1 or ACSL3 or ACSBG2 or SLC27A2 or ACSL1 or ACSL6 or ACSL5 or MEIKIN | 9784915, 9784915 Closed in the default model.
MAR02988 | (4Z,7Z,10Z,13Z,16Z,19Z)-docosahexaenoyl-CoA + AMP + PPi → ATP + CoA + DHA | endoplasmic reticulum | 6.2.1.3 | ACSL4 or ACSBG1 or ACSL3 or ACSBG2 or SLC27A2 or ACSL1 or ACSL6 or ACSL5 or MEIKIN | - Closed in the default model.
MAR02989 | (11Z,14Z,17Z)-eicosatrienoic acid + ATP + CoA → (11Z,14Z,17Z)-eicosatrienoyl-CoA + AMP + PPi | endoplasmic reticulum | 6.2.1.3 | ACSL4 or ACSBG1 or ACSL3 or ACSBG2 or SLC27A2 or ACSL1 or ACSL6 or ACSL5 or MEIKIN | - Closed in the default model.
MAR02990 | 13,16,19-docosatrienoic acid + ATP + CoA → 13,16,19-docosatrienoyl-CoA + AMP + PPi | endoplasmic reticulum | 6.2.1.3 | ACSL4 or ACSBG1 or ACSL3 or ACSBG2 or SLC27A2 or ACSL1 or ACSL6 or ACSL5 or MEIKIN | - Closed in the default model.
MAR02991 | AMP + linoleoyl-CoA + PPi → ATP + CoA + linoleate | endoplasmic reticulum | 6.2.1.3 | ACSL4 or ACSBG1 or ACSL3 or ACSBG2 or SLC27A2 or ACSL1 or ACSL6 or ACSL5 or MEIKIN | 8584017 Closed in the default model.
MAR02992 | AMP + gamma-linolenoyl-CoA + PPi → ATP + CoA + gamma-linolenate | endoplasmic reticulum | 6.2.1.3 | ACSL4 or ACSBG1 or ACSL3 or ACSBG2 or SLC27A2 or ACSL1 or ACSL6 or ACSL5 or MEIKIN | 8584017 Closed in the default model.
MAR02994 | AMP + dihomo-gamma-linolenoyl-CoA + PPi → ATP + CoA + dihomo-gamma-linolenate | endoplasmic reticulum | 6.2.1.3 | ACSL4 or ACSBG1 or ACSL3 or ACSBG2 or SLC27A2 or ACSL1 or ACSL6 or ACSL5 or MEIKIN | - Closed in the default model.
MAR02996 | AMP + arachidonyl-CoA + PPi → arachidonate + ATP + CoA | endoplasmic reticulum | 6.2.1.3 | ACSL4 or ACSBG1 or ACSL3 or ACSBG2 or SLC27A2 or ACSL1 or ACSL6 or ACSL5 or MEIKIN | 8584017, 12525535, 11889465 Closed in the default model.
MAR02998 | (7Z,10Z,13Z,16Z)-docosatetraenoyl-CoA + AMP + PPi → adrenic acid + ATP + CoA | endoplasmic reticulum | 6.2.1.3 | ACSL4 or ACSBG1 or ACSL3 or ACSBG2 or SLC27A2 or ACSL1 or ACSL6 or ACSL5 or MEIKIN | - Closed in the default model.
MAR02999 | (9Z,12Z,15Z,18Z)-TTA + ATP + CoA → (9Z,12Z,15Z,18Z)-tetracosatetraenoyl-CoA + AMP + PPi | endoplasmic reticulum | 6.2.1.3 | ACSL4 or ACSBG1 or ACSL3 or ACSBG2 or SLC27A2 or ACSL1 or ACSL6 or ACSL5 or MEIKIN | - Closed in the default model.
MAR03000 | (6Z,9Z,12Z,15Z,18Z)-TPA + ATP + CoA → (6Z,9Z,12Z,15Z,18Z)-tetracosapentaenoyl-CoA + AMP + PPi | endoplasmic reticulum | 6.2.1.3 | ACSL4 or ACSBG1 or ACSL3 or ACSBG2 or SLC27A2 or ACSL1 or ACSL6 or ACSL5 or MEIKIN | 10479480, 9784915, 10479480, 9784915 Closed in the default model.
MAR03001 | (4Z,7Z,10Z,13Z,16Z)-DPA + ATP + CoA → (4Z,7Z,10Z,13Z,16Z)-docosapentaenoyl-CoA + AMP + PPi | endoplasmic reticulum | 6.2.1.3 | ACSL4 or ACSBG1 or ACSL3 or ACSBG2 or SLC27A2 or ACSL1 or ACSL6 or ACSL5 or MEIKIN | - Closed in the default model.
MAR03002 | (11Z,14Z)-eicosadienoic acid + ATP + CoA → (11Z,14Z)-eicosadienoyl-CoA + AMP + PPi | endoplasmic reticulum | 6.2.1.3 | ACSL4 or ACSBG1 or ACSL3 or ACSBG2 or SLC27A2 or ACSL1 or ACSL6 or ACSL5 or MEIKIN | - Closed in the default model.
MAR03003 | (13Z,16Z)-docosadienoic acid + ATP + CoA → (13Z,16Z)-docosadienoyl-CoA + AMP + PPi | endoplasmic reticulum | 6.2.1.3 | ACSL4 or ACSBG1 or ACSL3 or ACSBG2 or SLC27A2 or ACSL1 or ACSL6 or ACSL5 or MEIKIN | - Closed in the default model.

Subsystem: Fatty acid activation (endoplasmic reticular)